One subsystem of Path2Models BMID000000142378, a genome-scale metabolic model of Sulfurospirillum barnesii (strain ATCC 700032 / DSM 10660 / SES-3): 2 reactions and 2 genes.
The model assigns no subsystems; reactions are grouped by the KEGG pathway of their KEGG reaction, so a group may be only a fragment of its pathway. Arrows are two-way because the pipeline did not curate directions.

- 2-oxoglutarate + L-tyrosine zwitterion ⇌ 3-(4-hydroxyphenyl)pyruvate + L-glutamate in the intracellular. L-tyrosine:2-oxoglutarate aminotransferase (EC 2.6.1.1, 2.6.1.5, 2.6.1.57, 2.6.1.9), encoded by Sulba_1313 or Sulba_0235.
- H(+) + H2O + dioxygen + L-tyrosine zwitterion ⇌ H(+) + NH4(+) + 3-(4-hydroxyphenyl)pyruvate + hydrogen peroxide in the intracellular. L-Tyrosine:oxygen oxidoreductase (deaminating) (EC 1.4.3.2), encoded by Sulba_0235 or Sulba_1313.

Genes: Sulba_1313, Sulba_0235

Subsystem: Isoquinoline alkaloid biosynthesis